# Nucleotide metabolism - Novosphingobium sp. Gsoil 351
KEGG pathway nog01232
Organism: Novosphingobium sp. Gsoil 351 (Prokaryotes > Bacteria > Alphaproteobacteria > Novosphingobium)
Genes are placed on KEGG's reference pathway by orthology. The organism may not use every step.
Only part of this genome's gene assignments is listed here.
Class: Pathway map

## Deoxyribonucleotide biosynthesis, ADP/GDP/CDP/UDP => dATP/dGTP/dCTP/dUTP (module M00053, complete in this genome)
1) ADP => dADP. dADP + Thioredoxin disulfide + H2O <=> Thioredoxin + ADP (R02017, EC 1.17.4.1). Catalysed by ribonucleoside-diphosphate reductase alpha chain: GKE62_09540; ribonucleoside-diphosphate reductase beta chain: GKE62_09560.
2) dADP <=> dATP. ATP + dADP <=> ADP + dATP (R01137, EC 2.7.4.6). Catalysed by nucleoside-diphosphate kinase: GKE62_03175.
3) New starting compound: GDP => dGDP. dGDP + Thioredoxin disulfide + H2O <=> GDP + Thioredoxin (R02019, EC 1.17.4.1). Catalysed by ribonucleoside-diphosphate reductase alpha chain: GKE62_09540; ribonucleoside-diphosphate reductase beta chain: GKE62_09560.
4) dGDP <=> dGTP. ATP + dGDP <=> ADP + dGTP (R01857, EC 2.7.4.6). Catalysed by nucleoside-diphosphate kinase: GKE62_03175.
5) New starting compound: CDP => dCDP. dCDP + Thioredoxin disulfide + H2O <=> Thioredoxin + CDP (R02024, EC 1.17.4.1). Catalysed by ribonucleoside-diphosphate reductase alpha chain: GKE62_09540; ribonucleoside-diphosphate reductase beta chain: GKE62_09560.
6) dCDP <=> dCTP. ATP + dCDP <=> ADP + dCTP (R02326, EC 2.7.4.6). Catalysed by nucleoside-diphosphate kinase: GKE62_03175.
7) New starting compound: UDP <=> dUDP. dUDP + Thioredoxin disulfide + H2O <=> Thioredoxin + UDP (R02018, EC 1.17.4.1). Catalysed by ribonucleoside-diphosphate reductase alpha chain: GKE62_09540; ribonucleoside-diphosphate reductase beta chain: GKE62_09560.
8) dUDP <=> dUTP. ATP + dUDP <=> ADP + dUTP (R02331, EC 2.7.4.6). Catalysed by nucleoside-diphosphate kinase: GKE62_03175.

## Pyrimidine deoxyribonucleotide biosynthesis, UDP => dTTP (module M00938, complete in this genome)
1) UDP <=> dUDP. Reaction R02018 (GKE62_09540, GKE62_09560), as in step 7 of module M00053.
2) dUDP <=> dUTP. Reaction R02331 (GKE62_03175), as in step 8 of module M00053.
3) dUTP => dUMP. dUTP + H2O <=> dUMP + Diphosphate (R02100, EC 3.6.1.23). Catalysed by dUTP diphosphatase: GKE62_10085.
4) dUMP => dTMP. dUMP + 5,10-Methylenetetrahydrofolate <=> Dihydrofolate + dTMP (R02101, EC 2.1.1.45). Catalysed by thymidylate synthase: thyA (GKE62_01590).
5) dTMP => dTDP. ATP + dTMP <=> ADP + dTDP (R02094, EC 2.7.4.9). Catalysed by dTMP kinase: tmk (GKE62_01035).
6) dTDP <=> dTTP. ATP + dTDP <=> ADP + dTTP (R02093, EC 2.7.4.6). Catalysed by nucleoside-diphosphate kinase: GKE62_03175.

## Guanine ribonucleotide biosynthesis, IMP => GDP,GTP (module M00050, complete in this genome)
1) IMP => Xanthosine 5'-phosphate. IMP + NAD+ + H2O <=> Xanthosine 5'-phosphate + NADH + H+ (R01130, EC 1.1.1.205). Catalysed by IMP dehydrogenase: guaB (GKE62_03815).
2) Xanthosine 5'-phosphate => GMP. ATP + Xanthosine 5'-phosphate + Ammonia <=> AMP + Diphosphate + GMP (R01230, EC 6.3.5.2). Catalysed by GMP synthase (glutamine-hydrolysing): guaA (GKE62_09470). Alternatively: ATP + Xanthosine 5'-phosphate + L-Glutamine + H2O <=> AMP + Diphosphate + GMP + L-Glutamate (R01231, EC 6.3.5.2). Catalysed by GMP synthase (glutamine-hydrolysing): guaA.
3) GMP <=> GDP. ATP + GMP <=> ADP + GDP (R00332, EC 2.7.4.8). Catalysed by guanylate kinase: GKE62_03555.
4) GDP <=> GTP. ATP + GDP <=> ADP + GTP (R00330, EC 2.7.4.6). Catalysed by nucleoside-diphosphate kinase: GKE62_03175.

## Pyrimidine ribonucleotide biosynthesis, UMP => UDP/UTP,CDP/CTP (module M00052, complete in this genome)
1) UMP <=> UDP. ATP + UMP <=> ADP + UDP (R00158, EC 2.7.4.22). Catalysed by uridylate kinase: GKE62_17195.
2) UDP <=> UTP. ATP + UDP <=> ADP + UTP (R00156, EC 2.7.4.6). Catalysed by nucleoside-diphosphate kinase: GKE62_03175.
3) UTP => CTP. ATP + UTP + Ammonia <=> ADP + Orthophosphate + CTP (R00571, EC 6.3.4.2). Catalysed by CTP synthase: GKE62_04025. Alternatively: ATP + UTP + L-Glutamine + H2O <=> ADP + Orthophosphate + CTP + L-Glutamate (R00573, EC 6.3.4.2). Catalysed by CTP synthase: GKE62_04025.
4) CTP <=> CDP. ATP + CDP <=> ADP + CTP (R00570, EC 2.7.4.6). Catalysed by nucleoside-diphosphate kinase: GKE62_03175.

## Adenine ribonucleotide biosynthesis, IMP => ADP,ATP (module M00049, complete in this genome)
1) IMP => N6-(1,2-Dicarboxyethyl)-AMP. GTP + IMP + L-Aspartate <=> GDP + Orthophosphate + N6-(1,2-Dicarboxyethyl)-AMP (R01135, EC 6.3.4.4). Catalysed by adenylosuccinate synthase: GKE62_06445.
2) N6-(1,2-Dicarboxyethyl)-AMP => AMP. N6-(1,2-Dicarboxyethyl)-AMP <=> Fumarate + AMP (R01083, EC 4.3.2.2). Catalysed by adenylosuccinate lyase: GKE62_02650.
3) AMP <=> ADP. ATP + AMP <=> 2 ADP (R00127, EC 2.7.4.3). Catalysed by adenylate kinase: GKE62_06910.
4) ADP <=> ATP. ATP + NDP <=> ADP + Nucleoside triphosphate (R00331, EC 2.7.4.6). Catalysed by nucleoside-diphosphate kinase: GKE62_03175.

## Adenine ribonucleotide degradation, AMP => Urate (module M00958, partly present)
1) AMP => IMP. Reaction R00181.
2) IMP => Inosine. IMP + H2O <=> Inosine + Orthophosphate (R01126, EC 3.1.3.5). Catalysed by 5'/3'-nucleotidase: surE (GKE62_08110).
3) From the substrate of step 1: AMP => Adenosine. AMP + H2O <=> Adenosine + Orthophosphate (R00183, EC 3.1.3.5). Catalysed by 5'/3'-nucleotidase: surE.
4) Adenosine => Inosine. Adenosine + H2O <=> Inosine + Ammonia (R01560, EC 3.5.4.4). Catalysed by purine-nucleoside/S-methyl-5'-thioadenosine phosphorylase / adenosine deaminase: pgeF (GKE62_09985).
5) Inosine <=> Hypoxanthine. Inosine + Orthophosphate <=> Hypoxanthine + alpha-D-Ribose 1-phosphate (R01863, EC 2.4.2.1). Catalysed by purine-nucleoside/S-methyl-5'-thioadenosine phosphorylase / adenosine deaminase: pgeF.
6) Hypoxanthine => Xanthine. Reaction R01768 or R01769.
7) Xanthine => Urate. Reaction R02103 or R02107.

## Guanine ribonucleotide degradation, GMP => Urate (module M00959, partly present)
1) GMP => Guanosine. GMP + H2O <=> Guanosine + Orthophosphate (R01227, EC 3.1.3.5). Catalysed by 5'/3'-nucleotidase: surE.
2) Guanosine <=> Guanine. Guanosine + Orthophosphate <=> Guanine + alpha-D-Ribose 1-phosphate (R02147, EC 2.4.2.1). Catalysed by purine-nucleoside/S-methyl-5'-thioadenosine phosphorylase / adenosine deaminase: pgeF.
3) Guanine => Xanthine. Reaction R01676.
4) Xanthine => Urate. Reaction R02103 or R02107.

## Further reactions
Adenine <=> AMP. AMP + Diphosphate <=> Adenine + 5-Phospho-alpha-D-ribose 1-diphosphate (R00190, EC 2.4.2.7). Catalysed by adenine phosphoribosyltransferase: GKE62_10125.
dGTP => Deoxyguanosine. dGTP + H2O <=> Deoxyguanosine + Triphosphate (R01856, EC 3.1.5.1). Catalysed by dGTPase: GKE62_02085.
dGMP => Deoxyguanosine. dGMP + H2O <=> Deoxyguanosine + Orthophosphate (R01968, EC 3.1.3.5). Catalysed by 5'/3'-nucleotidase: surE.
dGMP <=> dGDP. ATP + dGMP <=> ADP + dGDP (R02090, EC 2.7.4.8). Catalysed by guanylate kinase: GKE62_03555.
UMP => Uridine. UMP + H2O <=> Uridine + Orthophosphate (R00963, EC 3.1.3.5). Catalysed by 5'/3'-nucleotidase: surE.
CMP => Cytidine. CMP + H2O <=> Cytidine + Orthophosphate (R00511, EC 3.1.3.5). Catalysed by 5'/3'-nucleotidase: surE.
CMP <=> CDP. ATP + CMP <=> ADP + CDP (R00512, EC 2.7.4.25). Catalysed by CMP/dCMP kinase: GKE62_14575.
Cytidine => Uridine. Cytidine + H2O <=> Uridine + Ammonia (R01878, EC 3.5.4.5). Catalysed by cytidine deaminase: GKE62_08205.
dUMP => dUDP. ATP + dUMP <=> ADP + dUDP (R02098, EC 2.7.4.9). Catalysed by dTMP kinase: tmk.
dUMP => Deoxyuridine. dUMP + H2O <=> Deoxyuridine + Orthophosphate (R02102, EC 3.1.3.5). Catalysed by 5'/3'-nucleotidase: surE.
Deoxyuridine => dUMP. ATP + Deoxyuridine <=> ADP + dUMP (R02099, EC 2.7.1.21). Catalysed by thymidine kinase: GKE62_13580.
dCMP => Deoxycytidine. dCMP + H2O <=> Deoxycytidine + Orthophosphate (R01664, EC 3.1.3.5). Catalysed by 5'/3'-nucleotidase: surE.
dCMP <=> dCDP. ATP + dCMP <=> ADP + dCDP (R01665, EC 2.7.4.25). Catalysed by CMP/dCMP kinase: GKE62_14575.
Deoxycytidine => Deoxyuridine. Deoxycytidine + H2O <=> Deoxyuridine + Ammonia (R02485, EC 3.5.4.5). Catalysed by cytidine deaminase: GKE62_08205.
dCTP => dUTP. dCTP + H2O <=> dUTP + Ammonia (R02325, EC 3.5.4.13). Catalysed by dCTP deaminase: GKE62_08210, GKE62_16485.
dTMP => Thymidine. dTMP + H2O <=> Thymidine + Orthophosphate (R01569, EC 3.1.3.5). Catalysed by 5'/3'-nucleotidase: surE.
Thymidine => dTMP. ATP + Thymidine <=> ADP + dTMP (R01567, EC 2.7.1.21). Catalysed by thymidine kinase: GKE62_13580.
Adenosine <=> Adenine. Adenosine + Orthophosphate <=> Adenine + alpha-D-Ribose 1-phosphate (R01561, EC 2.4.2.1). Catalysed by purine-nucleoside/S-methyl-5'-thioadenosine phosphorylase / adenosine deaminase: pgeF.
Xanthosine 5'-phosphate => Xanthosine. Xanthosine 5'-phosphate + H2O <=> Xanthosine + Orthophosphate (R02719, EC 3.1.3.5). Catalysed by 5'/3'-nucleotidase: surE.
XTP => Xanthosine 5'-phosphate. XTP + H2O <=> Xanthosine 5'-phosphate + Diphosphate (R02720, EC 3.6.1.66). Catalysed by XTP/dITP diphosphohydrolase: rdgB (GKE62_00830).
dIDP <=> dITP. ATP + dIDP <=> ADP + dITP (R03530, EC 2.7.4.6). Catalysed by nucleoside-diphosphate kinase: GKE62_03175.
dITP => 2'-Deoxyinosine 5'-phosphate. dITP + H2O <=> 2'-Deoxyinosine 5'-phosphate + Diphosphate (R03531, EC 3.6.1.66). Catalysed by XTP/dITP diphosphohydrolase: rdgB.
2'-Deoxyinosine 5'-phosphate => Deoxyinosine. 2'-Deoxyinosine 5'-phosphate + H2O <=> Deoxyinosine + Orthophosphate (R12958, EC 3.1.3.5). Catalysed by 5'/3'-nucleotidase: surE.
IDP <=> ITP. ATP + IDP <=> ADP + ITP (R00722, EC 2.7.4.6). Catalysed by nucleoside-diphosphate kinase: GKE62_03175.
dAMP <=> dADP. ATP + dAMP <=> ADP + dADP (R01547, EC 2.7.4.3). Catalysed by adenylate kinase: GKE62_06910.
dAMP => Deoxyadenosine. dAMP + H2O <=> Deoxyadenosine + Orthophosphate (R02088, EC 3.1.3.5). Catalysed by 5'/3'-nucleotidase: surE.

## Modules complete in this genome
Adenine ribonucleotide biosynthesis, IMP => ADP,ATP (M00049)
Guanine ribonucleotide biosynthesis, IMP => GDP,GTP (M00050)
Pyrimidine ribonucleotide biosynthesis, UMP => UDP/UTP,CDP/CTP (M00052)
Deoxyribonucleotide biosynthesis, ADP/GDP/CDP/UDP => dATP/dGTP/dCTP/dUTP (M00053)
Pyrimidine deoxyribonucleotide biosynthesis, UDP => dTTP (M00938)
